Arginine and proline metabolism in Escherichia coli 3 4870
Subsystem of AGORA2 Escherichia coli 3 4870, a genome-scale metabolic model of Escherichia coli 3 4870, version 2.01. It holds 45 reactions and 73 genes.

reaction | equation | compartment | EC | gene rule | PMID
1-Pyrroline-4-hydroxy-2-carboxylate aminohydrolase (decyclizing) | 1-Pyrroline-4-hydroxy-2-carboxylate + H2O + H+ <=> 2,5-Dioxopentanoate + Ammonium | cytosol | 3.5.4.22 | BC29_RS21645 | -
5-deoxyadenosine nuclosidase | 5-Deoxyadenosine + H2O => 5-deoxyribose + Adenine | cytosol | - | - | -
Trans-aconitate methyltransferase | trans-Aconitate + S-Adenosyl-L-methionine => E-3-carboxy-2-pentenedioate 6-methyl ester + S-Adenosyl-L-homocysteine | cytosol | 2.1.1.144 | BC29_RS14475 or WP_001286577.1 | -
S-Adenosyl-L-methionine:[myelin-basic-protein]-arginine N-omega methyltransferase | S-Adenosyl-L-methionine + [Myeline basic protein] L-arginine <=> S-Adenosyl-L-homocysteine + H+ + [Myeline basic protein] N(omega)-methyl-L-arginine | cytosol | - | WP_000096047.1 | -
acetylornithine transaminase | N(2)-acetyl-L-ornithine + 2-Oxoglutarate <=> 2-acetamido-5-oxopentanoate + L-glutamate | cytosol | 2.6.1.11 | 1005450.3.4970_7.peg | -
glutamate 5-kinase | ATP + L-glutamate => ADP + L-Glutamate 5-phosphate | cytosol | 2.7.2.11 | 1005450.3.417.peg | -
Glutamate-5-semialdehyde dehydrogenase, reversible | L-Glutamate 5-phosphate + H+ + NADPH <=> L-Glutamate 5-semialdehyde + NADP+ + phosphate | cytosol | 1.2.1.41 | BC29_RS22480 | -
ornithine transacetylase | N(2)-acetyl-L-ornithine + L-glutamate <=> N-acetyl-L-glutamate(2-) + Ornithine | cytosol | 2.3.1.35 | 1005450.3.4969.peg | -
acetylglutamate kinase | N-acetyl-L-glutamate(2-) + ATP => N-acetyl-L-gamma-glutamyl phosphate(3-) + ADP | cytosol | 2.7.2.8 | (WP_001295507.1 or BC29_RS01810) or (WP_001295507.1 or BC29_RS01810) | -
L-Arginine:glycine amidinotransferase | 4-Aminobutanoate + L-arginine <=> 4-Guanidinobutanoate + Ornithine | cytosol | - | BC29_RS01865 or BC29_RS19510 or BC29_RS09150 or BC29_RS23745 | -
4-Guanidinobutanoate amidinohydrolase | 4-Guanidinobutanoate + H2O <=> 4-Aminobutanoate + Urea | cytosol | - | BC29_RS22020 or WP_001301830.1 | -
urease | H2O + 2 H+ + Urea => CO2 + 2 Ammonium | cytosol | 3.5.1.5 | (BC29_RS0125460 and BC29_RS17945 and BC29_RS17940) or ((WP_000966485.1 or BC29_RS17935) and (WP_001142971.1 or BC29_RS17930) and (WP_001021389.1 or BC29_RS17925) and BC29_RS17950) | -
Adenosylmethionine Decarboxylase | S-Adenosyl-L-methionine + H+ => S-Adenosylmethioninamine + CO2 | cytosol | 4.1.1.50 | BC29_RS23210 | -
allophanate hydrolase | Allophanate + H2O + 3 H+ => 2 CO2 + 2 Ammonium | cytosol | 3.5.1.54 | BC29_RS20295 and BC29_RS20290 | -
amidase | 4-Guanidinobutanamide + H2O => 4-Guanidinobutanoate + Ammonium | cytosol | 3.5.1.4 | BC29_RS22600 | -
amidase | H2O + 2-Phenylacetamide => Ammonium + phenylacetate | cytosol | 3.5.1.4 | BC29_RS22600 | -
amidase | Acetamide + H2O => Acetate + Ammonium | cytosol | 3.5.1.4 | BC29_RS22600 | -
amidase | Acrylamide + H2O => acrylate + Ammonium | cytosol | 3.5.1.4 | BC29_RS22600 | -
arginine decarboxylase | L-arginine + H+ => agmatinium(2+) + CO2 | cytosol | 4.1.1.19 | BC29_RS01020 or BC29_RS07045 or (WP_000978640.1 or WP_001295380.1) | -
agmatinase | agmatinium(2+) + H2O => Putrescine + Urea | cytosol | 3.5.3.11 | WP_000105566.1 or BC29_RS07055 | -
Spermidine:putrescine 4-aminobutyltransferase | Putrescine + Spermidine <=> trimethylenediaminium + Homospermidine | cytosol | - | BC29_RS01905 or WP_001301705.1 | -
Putrescine:putrescine 4-aminobutyltransferase (ammonia-forming) | 2 Putrescine <=> Homospermidine + Ammonium | cytosol | - | BC29_RS01905 or WP_001301705.1 | -
Putrescine Transaminase | 2-Oxoglutarate + Putrescine => 4-Aminobutanal + L-glutamate | cytosol | 2.6.1.29 | BC29_RS06415 or WP_001303670.1 | -
Arginine racemase | L-arginine <=> D-arginine | cytosol | - | BC29_RS09670 or BC29_RS02375 | -
Arginine succinyltransferase | L-arginine + Succinyl-CoA => CoA + H+ + N2-Succinyl-L-arginine | cytosol | 2.3.1.109 | BC29_RS13115 or WP_000989419.1 | -
Succinylarginine dihydrolase | 2 H2O + 2 H+ + N2-Succinyl-L-arginine => CO2 + 2 Ammonium + N2-Succinyl-L-ornithine | cytosol | 2.6.1.69 | BC29_RS13125 or WP_000995025.1 | -
Succinylornithine transaminase | 2-Oxoglutarate + N2-Succinyl-L-ornithine => L-glutamate + N2-Succinyl-L-glutamate 5-semialdehyde | cytosol | 2.6.1.81 | BC29_RS13110 | -
Succinylglutamic semialdehyde dehydrogenase | H2O + NAD+ + N2-Succinyl-L-glutamate 5-semialdehyde => 2 H+ + NADH + N2-Succinyl-L-glutamate | cytosol | 1.2.1.71 | BC29_RS13120 | -
Succinylglutamate desuccinylase | H2O + N2-Succinyl-L-glutamate => L-glutamate + Succinate | cytosol | 3.5.1.96 | (WP_000368529.1 or BC29_RS13130) or (BC29_RS13130 or WP_000368529.1) | -
Carbamate kinase | ATP + CO2 + Ammonium => ADP + Carbamoyl phosphate + 2 H+ | cytosol | - | BC29_RS21080 or WP_000661633.1 or WP_000038002.1 or BC29_RS22110 or WP_000855395.1 | -
N-acetylornithine carbamoyltransferase | N(2)-acetyl-L-ornithine + Carbamoyl phosphate => N-Acetyl-L-citrulline + phosphate | cytosol | 2.1.3.9 | BC29_RS09145 or BC29_RS07065 or WP_000087269.1 or WP_000098609.1 | -
Creatinine iminohydrolase | creatinine + H2O + H+ <=> N-Methylhydantoin + Ammonium | cytosol | - | WP_001176295.1 or BC29_RS15530 | -
L-Erythro-4-Hydroxyglutamate:2-Oxoglutarate Aminotransferase | 2-Oxoglutarate + erythro-4-hydroxy-L-glutamate(1-) => 4-hydroxy-2-oxoglutarate(2-) + L-glutamate | cytosol | 2.6.1.1 | BC29_RS18980 | -
2-dehydro-3-deoxy-phosphogluconate aldolase | 4-hydroxy-2-oxoglutarate(2-) <=> glyoxylate + Pyruvate | cytosol | 4.1.2.14 | (BC29_RS12595 and BC29_RS12595) or BC29_RS12595 | -
gamma-glutamyl-gamma aminobutyric acid dehydrogenase | gamma-glutamyl-gamma-butyraldehyde + H2O + NADP+ <=> gamma-glutamyl-gamma aminobutyric acid + 2 H+ + NADPH | cytosol | 1.2.1.- | BC29_RS15390 or (BC29_RS04830 or WP_000799956.1) | -
Gamma-glutamyl-gamma aminobutyric acid dehydrogenase, NAD | gamma-glutamyl-gamma-butyraldehyde + H2O + NAD+ <=> gamma-glutamyl-gamma aminobutyric acid + 2 H+ + NADH | cytosol | 1.2.1.- | BC29_RS15390 or (WP_000799956.1 or BC29_RS04830) | -
methylthioadenosine nucleosidase | 5-Methylthioadenosine + H2O => 5-Methylthio-D-ribose + Adenine | cytosol | 3.2.2.16 | BC29_RS23025 and BC29_RS23025 | -
L-ProlineNADP+ 5-oxidoreductase | NADP+ + L-proline <=> 1-Pyrroline-5-carboxylate + 2 H+ + NADPH | cytosol | 1.5.1.2 | WP_001301911.1 or BC29_RS21790 | -
L-ProlineNAD+ 5-Oxidoreductase | NAD+ + L-proline => 1-Pyrroline-5-carboxylate + 2 H+ + NADH | cytosol | 1.5.1.2, 1.5.99.8 | WP_001301911.1 or BC29_RS21790 | -
Proline Dehydrogenase | FAD + L-proline => 1-Pyrroline-5-carboxylate + FADH2 + H+ | cytosol | 1.5.-.-, 1.5.99.8 | BC29_RS18210 | -
Proline dehydrogenase (trans-4-Hydroxy-L-proline) | trans-4-hydroxy-L-proline + FAD <=> L-1-Pyrroline-3-hydroxy-5-carboxylate + FADH2 + H+ | cytosol | 1.5.99.8 | BC29_RS18210 | -
Glutathionylspermidine amidase | Glutathionylspermidine + H2O => Reduced glutathione + Spermidine | cytosol | 3.5.1.78 | BC29_RS06805 | -
Glutathionylspermidine synthetase | ATP + Reduced glutathione + Spermidine => ADP + Glutathionylspermidine + H+ + phosphate | cytosol | 6.3.1.8 | BC29_RS06805 | -
Spermidine acetyltransferase | Acetyl-CoA + Spermidine => N(1)-acetylspermidinium(2+) + CoA + H+ | cytosol | 2.3.1.57 | WP_001138581.1 or BC29_RS13915 | -
Spermidine acetyltransferase (N8) | Acetyl-CoA + Spermidine => CoA + H+ + N(8)-acetylspermidinium(2+) | cytosol | 2.3.1.57, 2.6.1.29 | WP_001138581.1 or BC29_RS13915 | -

Genes: BC29_RS21645, BC29_RS22020, WP_001301830.1, WP_001295507.1, BC29_RS01810, BC29_RS09145, BC29_RS07065, WP_000087269.1, WP_000098609.1, BC29_RS14475, WP_001286577.1, 1005450.3.4970_7.peg, BC29_RS23210, WP_000105566.1, BC29_RS07055, BC29_RS20295, BC29_RS20290, BC29_RS22600, BC29_RS01865, BC29_RS19510, BC29_RS09150, BC29_RS23745, BC29_RS01020, BC29_RS07045, WP_000978640.1, WP_001295380.1, BC29_RS09670, BC29_RS02375, BC29_RS13115, WP_000989419.1, BC29_RS21080, WP_000661633.1, WP_000038002.1, BC29_RS22110, WP_000855395.1, WP_001176295.1, BC29_RS15530, BC29_RS12595, BC29_RS18980, BC29_RS22480, BC29_RS15390, BC29_RS04830, WP_000799956.1, 1005450.3.417.peg, BC29_RS06805, WP_000096047.1, BC29_RS23025, 1005450.3.4969.peg, WP_001301911.1, BC29_RS21790, BC29_RS18210, BC29_RS01905, WP_001301705.1, BC29_RS06415, WP_001303670.1, BC29_RS13125, WP_000995025.1, WP_000368529.1, BC29_RS13130, BC29_RS13120, BC29_RS13110, WP_001138581.1, BC29_RS13915, BC29_RS0125460, BC29_RS17945, BC29_RS17940, WP_000966485.1, BC29_RS17935, WP_001142971.1, BC29_RS17930, WP_001021389.1, BC29_RS17925, BC29_RS17950